Citrate cycle (TCA cycle) - Agrobacterium pusense IRBG74
KEGG pathway rir00020
Organism: Agrobacterium pusense IRBG74 (Prokaryotes > Bacteria > Alphaproteobacteria > Agrobacterium)
Genes are placed on KEGG's reference pathway by orthology. The organism may not use every step.
Class: Metabolism > Carbohydrate metabolism

The citrate cycle (TCA cycle, Krebs cycle) is an important aerobic pathway for the final steps of the oxidation of carbohydrates and fatty acids. The cycle starts with acetyl-CoA, the activated form of acetate, derived from glycolysis and pyruvate oxidation for carbohydrates and from beta oxidation of fatty acids. The two-carbon acetyl group in acetyl-CoA is transferred to the four-carbon compound of oxaloacetate to form the six-carbon compound of citrate. In a series of reactions two carbons in citrate are oxidized to CO2 and the reaction pathway supplies NADH for use in the oxidative phosphorylation and other metabolic processes. The pathway also supplies important precursor metabolites including 2-oxoglutarate. At the end of the cycle the remaining four-carbon part is transformed back to oxaloacetate. According to the genome sequence data, many organisms seem to lack genes for the full cycle, but contain genes for specific segments.

Citrate cycle (TCA cycle, Krebs cycle) (module M00009, complete in this genome)
(1) Acetyl-CoA + Oxaloacetate <=> Citrate. Citrate + CoA <=> Acetyl-CoA + H2O + Oxaloacetate (R00351, EC 2.3.3.1). Catalysed by citrate synthase: gltA (BN877_I1373).
(2) Citrate <=> Isocitrate. Citrate <=> cis-Aconitate + H2O (R01325, EC 4.2.1.3). Catalysed by aconitate hydratase: acnA (BN877_I2771); aconitate hydratase 2 / 2-methylisocitrate dehydratase: BN877_II0046. Then: Isocitrate <=> cis-Aconitate + H2O (R01900, EC 4.2.1.3). Catalysed by aconitate hydratase: acnA; aconitate hydratase 2 / 2-methylisocitrate dehydratase: BN877_II0046. Alternatively: Citrate <=> Isocitrate (R01324, EC 4.2.1.3). Catalysed by aconitate hydratase: acnA; aconitate hydratase 2 / 2-methylisocitrate dehydratase: BN877_II0046.
(3) Isocitrate => 2-Oxoglutarate. Isocitrate + NADP+ <=> Oxalosuccinate + NADPH + H+ (R01899, EC 1.1.1.42). Catalysed by isocitrate dehydrogenase: icd (BN877_I1979). Then: Oxalosuccinate <=> 2-Oxoglutarate + CO2 (R00268, EC 1.1.1.42). Catalysed by isocitrate dehydrogenase: icd. Alternatively: Isocitrate + NADP+ <=> 2-Oxoglutarate + CO2 + NADPH + H+ (R00267, EC 1.1.1.42). Catalysed by isocitrate dehydrogenase: icd.
(4) 2-Oxoglutarate + Enzyme N6-(lipoyl)lysine => [Dihydrolipoyllysine-residue succinyltransferase] S-succinyldihydrolipoyllysine. 2-Oxoglutarate + Thiamin diphosphate <=> 3-Carboxy-1-hydroxypropyl-ThPP + CO2 (R00621, EC 1.2.4.2). Catalysed by 2-oxoglutarate dehydrogenase E1 component: sucA (BN877_I2721). Then: 3-Carboxy-1-hydroxypropyl-ThPP + Enzyme N6-(lipoyl)lysine <=> [Dihydrolipoyllysine-residue succinyltransferase] S-succinyldihydrolipoyllysine + Thiamin diphosphate (R03316, EC 1.2.4.2). Catalysed by 2-oxoglutarate dehydrogenase E1 component: sucA. Alternatively: 2-Oxoglutarate + Enzyme N6-(lipoyl)lysine <=> [Dihydrolipoyllysine-residue succinyltransferase] S-succinyldihydrolipoyllysine + CO2 (R01700, EC 1.2.4.2). Catalysed by 2-oxoglutarate dehydrogenase E1 component: sucA.
(5) [Dihydrolipoyllysine-residue succinyltransferase] S-succinyldihydrolipoyllysine <=> Succinyl-CoA + Enzyme N6-(dihydrolipoyl)lysine. Succinyl-CoA + Enzyme N6-(dihydrolipoyl)lysine <=> CoA + [Dihydrolipoyllysine-residue succinyltransferase] S-succinyldihydrolipoyllysine (R02570, EC 2.3.1.61). Catalysed by 2-oxoglutarate dehydrogenase E2 component (dihydrolipoamide succinyltransferase): sucB (BN877_I2720).
(6) Enzyme N6-(dihydrolipoyl)lysine <=> Enzyme N6-(lipoyl)lysine. Enzyme N6-(dihydrolipoyl)lysine + NAD+ <=> Enzyme N6-(lipoyl)lysine + NADH + H+ (R07618, EC 1.8.1.4). Catalysed by dihydrolipoyl dehydrogenase: lpdA1 (BN877_I1392), lpdA2 (BN877_I2717).
(7) Succinyl-CoA <=> Succinate. ATP + Succinate + CoA <=> ADP + Orthophosphate + Succinyl-CoA (R00405, EC 6.2.1.5). Catalysed by succinyl-CoA synthetase alpha subunit: sucD (BN877_I2722); succinyl-CoA synthetase beta subunit: sucC (BN877_I2723). Alternatively: Succinyl-CoA + Acetate <=> Acetyl-CoA + Succinate (R10343, EC 2.8.3.18). Catalysed by succinyl-CoA:acetate CoA-transferase: BN877_I0400.
(8) Succinate <=> Fumarate. Quinone + Succinate <=> Hydroquinone + Fumarate (R02164, EC 1.3.5.1). Catalysed by succinate dehydrogenase flavoprotein subunit: sdhA (BN877_I2728); succinate dehydrogenase iron-sulfur subunit: sdhB (BN877_I2727); succinate dehydrogenase cytochrome b subunit: sdhC (BN877_I2730); succinate dehydrogenase membrane anchor subunit: sdhD (BN877_I2729).
(9) Fumarate <=> (S)-Malate. (S)-Malate <=> Fumarate + H2O (R01082, EC 4.2.1.2). Catalysed by fumarate hydratase, class II: fumC (BN877_I1584).
(10) (S)-Malate => Oxaloacetate. (S)-Malate + NAD+ <=> Oxaloacetate + NADH + H+ (R00342, EC 1.1.1.37). Catalysed by malate dehydrogenase: mdh (BN877_I2724). Alternatively: (S)-Malate + Quinone <=> Oxaloacetate + Hydroquinone (R00361, EC 1.1.5.4). Catalysed by malate dehydrogenase (quinone): mqo (BN877_I0790).

Pyruvate oxidation, pyruvate => acetyl-CoA (module M00307, complete in this genome)
(1) Pyruvate + Thiamin diphosphate => 2-(alpha-Hydroxyethyl)thiamine diphosphate. Pyruvate + Thiamin diphosphate <=> 2-(alpha-Hydroxyethyl)thiamine diphosphate + CO2 (R00014, EC 1.2.4.1). Catalysed by pyruvate dehydrogenase E1 component subunit alpha: pdhA (BN877_I1388); pyruvate dehydrogenase E1 component subunit beta: pdhB (BN877_I1389); pyruvate dehydrogenase E1 component: BN877_p0352.
(2) 2-(alpha-Hydroxyethyl)thiamine diphosphate + Enzyme N6-(lipoyl)lysine <=> [Dihydrolipoyllysine-residue acetyltransferase] S-acetyldihydrolipoyllysine + Thiamin diphosphate (R03270, EC 1.2.4.1). Catalysed by pyruvate dehydrogenase E1 component subunit alpha: pdhA; pyruvate dehydrogenase E1 component subunit beta: pdhB; pyruvate dehydrogenase E1 component: BN877_p0352.
(3) [Dihydrolipoyllysine-residue acetyltransferase] S-acetyldihydrolipoyllysine <=> Acetyl-CoA + Enzyme N6-(dihydrolipoyl)lysine. Acetyl-CoA + Enzyme N6-(dihydrolipoyl)lysine <=> CoA + [Dihydrolipoyllysine-residue acetyltransferase] S-acetyldihydrolipoyllysine (R02569, EC 2.3.1.12). Catalysed by pyruvate dehydrogenase E2 component (dihydrolipoyllysine-residue acetyltransferase): pdhC (BN877_I1390).
- Alternative to steps 1-3: Pyruvate => Acetyl-CoA. Pyruvate + CoA + NAD+ <=> Acetyl-CoA + CO2 + NADH + H+ (R00209, EC 1.2.1.104). Catalysed by pyruvate dehydrogenase E1 component subunit alpha: pdhA; pyruvate dehydrogenase E1 component subunit beta: pdhB; pyruvate dehydrogenase E1 component: BN877_p0352; dihydrolipoyl dehydrogenase: lpdA1, lpdA2; pyruvate dehydrogenase E2 component (dihydrolipoyllysine-residue acetyltransferase): pdhC.
(4) Enzyme N6-(dihydrolipoyl)lysine <=> Enzyme N6-(lipoyl)lysine. Reaction R07618 (lpdA1, lpdA2), as in step 6 of module M00009.

Further reactions
- Oxaloacetate => Phosphoenolpyruvate. ATP + Oxaloacetate <=> ADP + Phosphoenolpyruvate + CO2 (R00341, EC 4.1.1.49). Catalysed by phosphoenolpyruvate carboxykinase (ATP): pckA (BN877_I0036).
- Pyruvate => Oxaloacetate. ATP + Pyruvate + HCO3- <=> ADP + Orthophosphate + Oxaloacetate (R00344, EC 6.4.1.1). Catalysed by pyruvate carboxylase: pyc (BN877_I2811).

Compounds on the reference map, across all species
Pyruvate; Acetyl-CoA; 2-Oxoglutarate; Oxaloacetate; Succinate; Thiamin diphosphate; Phosphoenolpyruvate; Succinyl-CoA; Fumarate; (S)-Malate; Citrate; Isocitrate; cis-Aconitate; 2-(alpha-Hydroxyethyl)thiamine diphosphate; Oxalosuccinate; 3-Carboxy-1-hydroxypropyl-ThPP; Enzyme N6-(lipoyl)lysine; Enzyme N6-(dihydrolipoyl)lysine; [Dihydrolipoyllysine-residue succinyltransferase] S-succinyldihydrolipoyllysine; [Dihydrolipoyllysine-residue acetyltransferase] S-acetyldihydrolipoyllysine

Modules complete in this genome
- Citrate cycle, first carbon oxidation, oxaloacetate => 2-oxoglutarate (M00010)
- Citrate cycle, second carbon oxidation, 2-oxoglutarate => oxaloacetate (M00011)
- Citrate cycle (TCA cycle, Krebs cycle) (M00009)
- Pyruvate oxidation, pyruvate => acetyl-CoA (M00307)

Related pathways
- Glycolysis / Gluconeogenesis; Ascorbate and aldarate metabolism; Fatty acid biosynthesis; Fatty acid degradation; Oxidative phosphorylation; Arginine biosynthesis; Alanine, aspartate and glutamate metabolism; Valine, leucine and isoleucine degradation; Tyrosine metabolism; D-Amino acid metabolism; Glyoxylate and dicarboxylate metabolism
